One subsystem of Model Exported from COBRA Toolbox (hongzhonglu/yeast_GEM_multi_omics_analysis), a genome-scale metabolic model of Saccharomyces cerevisiae S288C: 9 reactions and 6 genes.

reaction | equation | compartment | EC | gene rule | PMID
S-formylglutathione hydralase | H2O + S-formylglutathione => formate + glutathione + H+ | cytoplasm | - | YJL068C | -
2-Deoxy-D-glucose 6-phosphate phosphohydrolase | H2O + 2-deoxy-D-glucose 6-phosphate <=> phosphate + 2-deoxy-D-glucose | cytoplasm | - | DOG2 [YHR043C] or DOG1 [YHR044C] | -
beta-glucosidase (methyl-alpha-D-glucoside) | H2O + methyl alpha-D-glucopyranoside <=> D-glucose + methanol | cytoplasm | - | - | -
arabinose reductase (D-arabinose) | D-arabinose + H+ + NADPH => NADP(+) + D-arabinitol | cytoplasm | - | - | -
D-arabinose 1-dehydrogenase (NADP) | D-arabinose + NADP(+) => D-arabinono-1,4-lactone + H+ + NADPH | cytoplasm | - | ARA1 [YBR149W] | -
D-arabinono-1,4-lactone oxidase | D-arabinono-1,4-lactone + oxygen => dehydro-D-arabinono-1,4-lactone + H+ + hydrogen peroxide | cytoplasm | - | ALO1 [YML086C] | -
Carboxylic ester hydrolases | acetate + H+ + Hydroquinone => H2O + 4-hydroxyphenyl acetate | cytoplasm | - | - | -
3-oxopropanoate carboxy-lyase | H+ + 3-oxopropanoate => acetaldehyde + CO2 | cytoplasm | - | - | -
D-ribulokinase | ATP + D-ribulose <=> ADP + D-ribulose 5-phosphate + H+ | cytoplasm | - | YDR109C | -

Subsystem: Alternate carbon metabolism